658086.0 (lanl/friendlyNets): Reactions with no subsystem (part 2 of 2)
Organism: Lachnospiraceae bacterium 3_1_57FAA_CT1
254 reactions and 261 genes.

reaction | equation | compartment | EC | gene rule | PMID
NAD kinase (dTTP) | TTP + NAD -> dTDP + NADP + H+ | cytosol | 2.7.1.23 | EGN40288.1 | -
methionyl aminopeptidase | gly-pro-L + H2O -> L-Proline + Glycine | cytosol | - | EGN41281.1 or EGN47964.1 or EGN37698.1 or EGN34645.1 or EGN44848.1 or EGN42884.1 | -
FACOAL150(anteiso) | fa4 + ATP + CoA -> fa4coa + PPi + AMP | cytosol | 6.2.1.3 | EGN32201.1 or EGN48029.1 | -
anteisopentadecanoyl-1-acylglycerol-3-phosphate O-acyltransferase | 1-anteisopentadecanoyl-sn-glycerol 3-phosphate + fa4coa -> CoA + H+ + 1,2-dianteisopentadecanoyl-sn-glycerol 3-phosphate | cytosol | 2.3.1.51 | EGN40330.2 | -
anteisopentadecanoyl-phosphatidate cytidylyltransferase | 1,2-dianteisopentadecanoyl-sn-glycerol 3-phosphate + CTP -> PPi + H+ + CDP-1,2-dianteisopentadecanoylglycerol | cytosol | 2.7.7.41 | EGN39999.1 | -
lactate oxidation | L-Lactate + Ubiquinone-8 -> Ubiquinol-8 + Pyruvate | cytosol | 1.1.2.3 | EGN32911.1 or EGN42903.2 | -
UTP:pyruvate 2-O-phosphotransferase | UTP + Pyruvate -> UDP + Phosphoenolpyruvate + H+ | cytosol | 2.7.1.40 | EGN34133.1 | -
pyruvate ferredoxin oxidoreductase | Reducedferredoxin + CO2 + Acetyl-CoA + H+ <-> Oxidizedferredoxin + CoA + Pyruvate | cytosol | 1.2.7.1 | EGN43485.1 | -
CTP:pyruvate 2-O-phosphotransferase | Pyruvate + CTP -> Phosphoenolpyruvate + H+ + CDP | cytosol | 2.7.1.40 | EGN34133.1 | -
pyruvate carboxylase | H2O + ATP + CO2 + Pyruvate -> ADP + Phosphate + Oxaloacetate + 2 H+ | cytosol | - | - | -
stearoyl-1-acylglycerol-3-phosphate O-acyltransferase | strcoa + 1-octadecanoyl-sn-glycerol 3-phosphate + H+ -> 1,2-dioctadecanoyl-sn-glycerol 3-phosphate + CoA | cytosol | 2.3.1.51 | EGN40330.2 | -
CDP-diacylglycerol synthetase (n-C18:0) | CTP + 1,2-dioctadecanoyl-sn-glycerol 3-phosphate -> CDP-1,2-dioctadecanoylglycerol + PPi + H+ | cytosol | 2.7.7.41 | EGN39999.1 | -
4-methyl-3-oxo-pentanoyl-ACP:NADP+ oxidoreductase | 4-methyl-3-oxo-pentanoyl-ACP + NADPH + H+ <-> 4-methyl-3-hydroxy-pentanoyl-ACP + NADP | cytosol | 1.1.1.0 | EGN31948.1 | -
10-methyl-3-oxo-undecanoyl-ACP:NADP+ oxidoreductase | 10-methyl-3-oxo-undecanoyl-ACP + NADPH + H+ <-> 10-methyl-3-hydroxy-undecanoyl-ACP + NADP | cytosol | 1.1.1.0 | EGN31948.1 | -
5-methyl-3-oxo-hexanoyl-ACP:NADP+ oxidoreductase | 5-methyl-3-oxo-hexanoyl-ACP + NADPH + H+ <-> 5-methyl-3-hydroxy-hexanoyl-ACP + NADP | cytosol | 1.1.1.0 | EGN31948.1 | -
Undecaprenyl-diphospho-N-acetylmuramoyl-(N-acetylglucosamine)- | Undecaprenyl-diphospho-N-acetylmuramoyl-(N-acetylglucosamine)-L-alanyl-D-glutamyl-L-lysyl-D-alanyl-D-alanine + ATP + NH3 -> Undecaprenyl-diphospho-N-acetylmuramoyl-(N-acetylglucosamine)-L-alanyl-D-glutaminyl-L-lysyl-D-alanyl-D-alanine + ADP + Phosphate + H+ | cytosol | 6.3.1.2 | EGN35348.1 or EGN40126.1 | -
guanylate kinase (GMP:dATP) | H+ + dATP + GMP <-> GDP + dADP | cytosol | - | EPC05127.1 | -
Isomaltose 6-alpha-D-glucanohydrolase | Brachiose + H2O -> 2 D-Glucose | cytosol | 3.2.1.10 | EGN41240.1 or EGN43046.1 | -
RNA transcription | -> RNA transcription | cytosol | - | (EGN48016.2 or EGN48015.1) and EGN33178.1 and EGN46612.1 and (EGN37879.1 or EGN40164.1) and EGN47958.1 and (EGN48016.2 or EGN48015.1) and EGN39971.1 | -
murein D,D-carboxypeptidase (murein5p4p) (periplasm) | two linked disacharide pentapeptide and tetrapeptide murein units (uncrosslinked, middle of chain) + H2O <-> D-Alanine + two linked disacharide tetrapeptide murein units (uncrosslinked, middle of chain) | cytosol | 3.4.16.4 | EGN41126.2 or EGN35741.1 or EGN40162.1 or EGN40472.1 or EPC05385.1 or EGN44733.1 or EGN47294.1 or EGN40118.1 or EGN41120.1 or EGN39927.1 or EGN44835.1 | -
UDP-N-acetylmuramoyl-L-alanyl-D-gamma-glutamyl-meso-2,6-diaminopimelate-D-alanine L,D-carboxypeptidase | UDP-N-acetylmuramoyl-L-alanyl-D-gamma-glutamyl-meso-2,6-diaminopimelate-D-alanine + H2O <-> UDP-N-acetylmuramoyl-L-alanyl-D-gamma-glutamyl-meso-2-6-diaminopimelate + D-Alanine | cytosol | - | EGN41574.1 | -
murein D,D-carboxypeptidase (murein5px4p) (periplasm) | two disacharide linked murein units, pentapeptide crosslinked tetrapeptide (A2pm->D-ala) (middle of chain) + H2O <-> D-Alanine + two disacharide linked murein units, tetrapeptide corsslinked tetrapeptide (A2pm->D-ala) (middle of chain) | cytosol | 3.4.16.4 | EGN41126.2 or EGN35741.1 or EGN40162.1 or EGN40472.1 or EPC05385.1 or EGN44733.1 or EGN47294.1 or EGN40118.1 or EGN41120.1 or EGN39927.1 or EGN44835.1 | -
D-alanine-poly(phosphoribitol) ligase | 45 ATP + 45 D-Alanine + Prenol-45n teichoic acid -> 45 PPi + 45 AMP + 90 H+ + Prenol-45n teichoic acid-alanine substituted | cytosol | 6.1.1.13 | - | -
stearoyl-lipoteichoic acid synthesis (n=24), unlinked, D-alanine substituted | 24 ATP + 24 D-Alanine + Stearoyllipoteichoic acid (n=24), linked, unsubstituted -> 24 PPi + 24 AMP + 48 H+ + Stearoyllipoteichoic acid (n=24), linked, D-alanine substituted | cytosol | - | - | -
murein D,D-endopeptidase (murein4px4p) (periplasm) | two disacharide linked murein units, tetrapeptide corsslinked tetrapeptide (A2pm->D-ala) (middle of chain) + H2O <-> two linked disacharide tetrapeptide murein units (uncrosslinked, middle of chain) | cytosol | - | EGN41126.2 or EGN35741.1 or EGN40162.1 or EGN40472.1 or EPC05385.1 or EGN44733.1 or EGN47294.1 or EGN40118.1 or EGN41120.1 or EGN39927.1 or EGN44835.1 | -
3-hydroxyacyl-[acyl-carrier-protein] dehydratase (n-C18:1) | (R)-3-hydroxy-cis-vacc-11-enoyl-[acyl-carrier protein] <-> trans-3-cis-11-vacceoyl-[acyl-carrier protein] + H2O | cytosol | 4.2.1.61 | EGN34119.1 | -
7-methyl-3-oxo-octanoyl-ACP:NADP+ oxidoreductase | 7-methyl-3-oxo-octanoyl-ACP + NADPH + H+ <-> NADP + 7-methyl-3-hydroxy-octanoyl-ACP | cytosol | 1.1.1.0 | EGN31948.1 | -
7-methyl-3-hydroxy-octanoyl-ACP hydro-lyase | 7-methyl-3-hydroxy-octanoyl-ACP <-> 7-methyl-trans-oct-2-enoyl-ACP + H2O | cytosol | 4.2.1.0 | EGN34119.1 | -
aldehyde dehydrogenase (aminoacetaldehyde, NAD) | Aminoacetaldehyde + H2O + NAD -> NADH + Glycine + 2 H+ | cytosol | - | EGN33128.1 or EGN35825.1 | -
Acetyl-CoA:maltose O-acetyltransferase | Acetyl-CoA + Maltose -> Acetyl-maltose + CoA | cytosol | 2.3.1.79 | EGN37897.1 | -
aminopeptidase | Ala-Leu + H2O -> L-Alanine + L-Leucine | cytosol | 3.4.13.18 | EGN41281.1 or EGN47964.1 or EGN37698.1 or EGN34645.1 or EGN44848.1 or EGN42884.1 | -
myristoyl-lipoteichoic acid synthesis (n=24), linked, glucose substituted | Myristoyllipoteichoic acid (n=24), linked, unsubstituted + 24 UDP-glucose <-> Myristoyllipoteichoic acid (n=24), linked, glucose substituted + 24 UDP | cytosol | 2.4.1.52 | EGN41038.1 | -
FACOAL170(anteiso) | fa12 + ATP + CoA -> fa12coa + PPi + AMP | cytosol | 6.2.1.3 | EGN32201.1 or EGN48029.1 | -
anteisoheptadecanoyl-1-acylglycerol-3-phosphate O-acyltransferase | 1-anteisoheptadecanoyl-sn-glycerol 3-phosphate + fa12coa -> 1,2-dianteisoheptadecanoyl-sn-glycerol 3-phosphate + CoA + H+ | cytosol | 2.3.1.51 | EGN40330.2 | -
anteisoheptadecanoyl-phosphatidate cytidylyltransferase | CTP + 1,2-dianteisoheptadecanoyl-sn-glycerol 3-phosphate -> CDP-1,2-dianteisoheptadecanoylglycerol + PPi + H+ | cytosol | 2.7.7.41 | EGN39999.1 | -
Protein biosynthesis | -> Protein biosynthesis | cytosol | - | (EGN42729.1 and (EGN39235.1 or EGN34306.1) and EGN41449.1 and EGN38651.1 and EGN48018.1 and EGN47984.1 and EGN40432.1 and EGN47968.1 and EGN47970.1 and EGN40036.1 and EGN41116.1 and EGN47973.1 and EGN44098.1 and (EGN41381.1 or EPC05381.1) and EGN47961.1 and EGN48106.1 and (EGN41673.1 or EGN35344.1 or EGN42728.1) and EGN47979.1 and EGN46615.1 and EGN44099.1 and EGN47983.1 and EGN47988.1 and (EGN31472.1 or EGN35342.1) and EGN48107.1 and EGN47987.1 and (EPC05220.1 or EGN31329.1) and EGN40790.1 and (EGN40079.1 or EGN38684.1) and EGN47976.1 and EGN35341.1 and EGN33177.1 and EGN41447.1 and EPC05035.1 and EGN47985.1 and EGN35343.1 and EGN47974.1 and EGN41351.1 and EGN47967.1 and EGN46584.1 and EGN47986.1 and EGN40566.1 and EGN48026.1 and EGN41115.1 and EPC05182.1 and EGN48294.1 and EGN40048.1 and EGN47977.1 and EGN46588.1 and EGN48022.1 and EGN47971.1 and EGN41286.1 and EGN47972.1 and EGN41451.1 and EGN48003.1 and EGN46861.1 and EGN39960.1 and EGN47969.1 and EGN47957.1 and EGN47959.1 and EGN40830.1 and EGN36942.1 and EGN40369.1 and EGN48004.1 and EGN46862.1 and EGN47960.1 and EGN47982.1 and EGN33191.1 and EGN47978.1 and EGN40430.1 and EGN47975.1) or EGN48017.1 or EGN30693.1 or EGN48023.1 | -
14-methyl-3-oxo-pentadecanoyl-ACP:NADP+ oxidoreductase | 14-methyl-3-oxo-pentadecanoyl-ACP + NADPH + H+ <-> 14-methyl-3-hydroxy-pentadecanoyl-ACP + NADP | cytosol | 1.1.1.0 | EGN31948.1 | -
fumarate reductase | 2-Demethylmenaquinol 8 + Fumarate <-> 2-Demethylmenaquinone 8 + Succinate | cytosol | 1.3.99.1 | EGN32266.1 | -
fumarate reductase | Menaquinol 8 + Fumarate <-> Menaquinone 8 + Succinate | cytosol | 1.3.99.1 | EGN32266.1 | -
L-Lactate dehydrogenase (menaquinone) | L-Lactate + Menaquinone 8 -> Pyruvate + Menaquinol 8 | cytosol | 1.1.2.3 | EGN32911.1 or EGN42903.2 | -
S-adenosylmethione:2-demethylmenaquinone methyltransferase | S-Adenosyl-L-methionine + 2-Demethylmenaquinone 8 -> S-Adenosyl-homocysteine + H+ + Menaquinone 8 | cytosol | - | - | -
polyphosphate kinase | ATP + Phosphate <-> ADP + PPi | cytosol | 2.7.4.1 | EPC05345.1 | -
dTDP-6-deoxy-L-mannose:NADP+ 4-oxidoreductase | GDP-L-rhamnose + NADP <-> GDP-4-oxo-L-rhamnose + NADPH + H+ | cytosol | 1.1.1.133 | EGN32887.1 or EGN37116.1 or EGN41957.1 | -
6-methyl-3-oxo-octanoyl-ACP:NADP+ oxidoreductase | 6-methyl-3-oxo-octanoyl-ACP + NADPH + H+ <-> NADP + 6-methyl-3-hydroxy-octanoyl-ACP | cytosol | 1.1.1.0 | EGN31948.1 | -
6-methyl-3-hydroxy-octanoyl-ACP hydro-lyase | 6-methyl-3-hydroxy-octanoyl-ACP <-> 6-methyl-trans-oct-2-enoyl-ACP + H2O | cytosol | 4.2.1.0 | EGN34119.1 | -
aldehyde dehydrogenase (glyoxylate, NAD) | Glyoxalate + H2O + NAD <-> Oxalate + NADH + 2 H+ | cytosol | - | EGN33128.1 or EGN35825.1 | -
N-Acetyl-D-glucosamine(anhydrous)N-Acetylmuramyl-tripeptide amidase | N-Acetyl-D-glucosamine(anhydrous)N-Acetylmuramyl-tripeptide + H2O <-> L-alanine-D-glutamate-meso-2,6-diaminoheptanedioate + N-Acetyl-D-glucosamine(anhydrous)N-Acetylmuramic acid | cytosol | - | EGN48207.1 or EGN41427.1 or EGN42716.1 or EGN40379.1 | -
anhydrous-N-Acetylmuramyl-tripeptide amidase | 1,6-anhydrous-N-Acetylmuramyl-tripeptide + H2O <-> 1,6-anhydrous-N-Acetylmuramate + L-alanine-D-glutamate-meso-2,6-diaminoheptanedioate | cytosol | - | EGN48207.1 or EGN41427.1 or EGN42716.1 or EGN40379.1 | -
anhydrous-N-Acetylmuramyl-tetrapeptide amidase | 1,6-anhydrous-N-Acetylmuramyl-tetrapeptide + H2O <-> L-alanine-D-glutamate-meso-2,6-diaminoheptanedioate-D-alanine + 1,6-anhydrous-N-Acetylmuramate | cytosol | - | EGN48207.1 or EGN41427.1 or EGN42716.1 or EGN40379.1 | -
N-Acetyl-D-glucosamine(anhydrous)N-Acetylmuramyl-tetrapeptide amidase | N-Acetyl-D-glucosamine(anhydrous)N-Acetylmuramyl-tetrapeptide + H2O <-> L-alanine-D-glutamate-meso-2,6-diaminoheptanedioate-D-alanine + N-Acetyl-D-glucosamine(anhydrous)N-Acetylmuramic acid | cytosol | - | EGN48207.1 or EGN41427.1 or EGN42716.1 or EGN40379.1 | -
12-methyl-3-oxo-tetra-decanoyl-ACP:NADP+ oxidoreductase | 12-methyl-3-oxo-tetra-decanoyl-ACP + NADPH + H+ <-> NADP + 12-methyl-3-hydroxy-tetra-decanoyl-ACP | cytosol | 1.1.1.0 | EGN31948.1 | -
12-methyl-3-hydroxy-tetra-decanoyl-ACP hydro-lyase | 12-methyl-3-hydroxy-tetra-decanoyl-ACP <-> 12-methyl-trans-tetra-dec-2-enoyl-ACP + H2O | cytosol | 4.2.1.0 | EGN34119.1 | -
Lysophospholipase L2 (2-acylglycerophosphoglycerol, n-C14:1) | 2-Acyl-sn-glycero-3-phosphoglycerol tetradec-7-enoyl + H2O -> H+ + Glycerophosphoglycerol + tetradecenoate | cytosol | 3.1.1.5 | EGN32381.1 or EGN34305.1 | -
14-methyl-3-oxo-hexa-decanoyl-ACP:NADP+ oxidoreductase | 14-methyl-3-oxo-hexa-decanoyl-ACP + NADPH + H+ <-> 14-methyl-3-hydroxy-hexa-decanoyl-ACP + NADP | cytosol | 1.1.1.0 | EGN31948.1 | -
1-Deoxy-D-xylulose kinase | 1-Deoxy-D-xylulose + ATP -> ADP + H+ + 1-deoxy-D-xylulose5-phosphate | cytosol | 2.7.1.- | EGN37864.1 | -
Maltodextrin glucosidase (dextrin) | Dextrin + 5 H2O -> 6 D-Glucose | cytosol | - | EGN41240.1 or EGN43046.1 | -
3-Phospho-D-glyceroyl phosphate phosphohydrolase | H2O + 1,3-Bisphospho-D-glycerate -> Phosphate + H+ + 3-Phosphoglycerate | cytosol | 3.6.1.7 | EGN40089.1 or EGN40095.1 | -
11-methyl-3-oxo-dodecanoyl-ACP:NADP+ oxidoreductase | 11-methyl-3-oxo-dodecanoyl-ACP + NADPH + H+ <-> 11-methyl-3-hydroxy-dodecanoyl-ACP + NADP | cytosol | 1.1.1.0 | EGN31948.1 | -
15-methyl-3-oxo-hexa-decanoyl-ACP:NADP+ oxidoreductase | 15-methyl-3-oxo-hexa-decanoyl-ACP + NADPH + H+ <-> 15-methyl-3-hydroxy-hexa-decanoyl-ACP + NADP | cytosol | 1.1.1.0 | EGN31948.1 | -
ATP:D-fructose 6-phosphotransferase | D-Fructose + ATP -> ADP + H+ + D-fructose-6-phosphate | cytosol | 2.7.1.1, 2.7.1.4 | EGN33125.1 | -
D-mannose-6-phosphate aldose-ketose-isomerase | D-mannose-6-phosphate <-> D-fructose-6-phosphate | cytosol | 5.3.1.8 | EGN41047.1 or EGN40343.1 | -
D-glucose-6-phosphate aldose-ketose-isomerase | D-glucose-6-phosphate <-> D-fructose-6-phosphate | cytosol | 5.3.1.9 | EGN46367.1 | -
Arbutin 6-phosphate glucohydrolase | H2O + Arbutin-6P <-> D-glucose-6-phosphate + Quinol | cytosol | 3.2.1.86 | EGN44827.1 | -
1-octadec-7-enoyl-sn-glycerol 3-phosphate O-acyltransferase (n-C18:1) | Octadecenoyl-ACP + H+ + 1-octadec-11-enoyl-sn-glycerol 3-phosphate -> 1,2-dioctadec-11-enoyl-sn-glycerol 3-phosphate + ACP | cytosol | 2.3.1.51 | EGN41312.1 or EGN47492.1 or EGN40330.2 | -
CDP-diacylglycerol synthetase (n-C18:1) | CTP + 1,2-dioctadec-11-enoyl-sn-glycerol 3-phosphate -> PPi + H+ + CDP-1,2-dioctadec-11-enoylglycerol | cytosol | 2.7.7.41 | EGN39999.1 | -
6-phospho-beta-glucosidase | H2O + Salicin-6P -> D-glucose-6-phosphate + Saligenin | cytosol | - | EGN44827.1 | -
3-hydroxyacyl-[acyl-carrier-protein] dehydratase (n-C18:0) | R-3-Hydroxyoctadecanoyl-acyl-carrierprotein- <-> trans-octadec-2-enoyl-[acyl-carrier protein] + H2O | cytosol | 4.2.1.61 | EGN34119.1 | -
teichuronic acid (n=45), unlinked, GalNAc-GlcA repeated | 45 UDP-N-acetyl-D-galactosamine + 45 UDPglucuronate <-> teichuronic acid (GlcA + GalNac, 45 repeating unit) + 45 UDP + 45 UMP | cytosol | - | EGN41946.1 | -
3-Oxooctodecanoyl-ACP:malonyl-[acyl-carrier-protein] C-acyltransferase (decarboxylating) | hexadecanoyl-acp + Malonyl-acyl-carrierprotein- -> CO2 + ACP + 3-Oxooctodecanoyl-ACP | cytosol | 2.3.1.0 | EGN34120.1 | -
3-Hydroxyoctodecanoyl-ACP:NADP+ oxidoreductase | 3-Oxooctodecanoyl-ACP + NADPH + H+ <-> 3-Hydroxyoctodecanoyl-ACP + NADP | cytosol | 1.1.1.0 | EGN31948.1 or EGN34121.1 | -
trans-Octodec-2-enoyl-ACP hydro-lyase | 3-Hydroxyoctodecanoyl-ACP <-> trans-Octodec-2-enoyl-ACP + H2O | cytosol | 4.2.1.0 | EGN34119.1 | -
9-methyl-3-oxo-decanoyl-ACP:NADP+ oxidoreductase | 9-methyl-3-oxo-decanoyl-ACP + NADPH + H+ <-> 9-methyl-3-hydroxy-decanoyl-ACP + NADP | cytosol | 1.1.1.0 | EGN31948.1 | -
9-methyl-3-hydroxy-decanoyl-ACP hydro-lyase | 9-methyl-3-hydroxy-decanoyl-ACP <-> 9-methyl-trans-dec-2-enoyl-ACP + H2O | cytosol | 4.2.1.0 | EGN34119.1 | -
Lysophospholipase L2 (2-acylglycerophosphoethanolamine, n-C14:1) | 2-Acyl-sn-glycero-3-phosphoethanolamine tetradec-7-enoyl + H2O -> H+ + Glycerophosphoethanolamine + tetradecenoate | cytosol | 3.1.1.5 | EGN32381.1 or EGN34305.1 | -
ATP:5-dehydro-2-deoxy-D-gluconate 6-phosphotransferase | ATP + DKH -> ADP + H+ + DKHP | cytosol | - | EGN40905.1 | -
FACOAL140(ISO) | fa1 + ATP + CoA -> PPi + AMP + fa1coa | cytosol | 6.2.1.3 | EGN32201.1 or EGN48029.1 | -
isotetradecanoyl-1-acylglycerol-3-phosphate O-acyltransferase | fa1coa + 1-isotetradecanoyl-sn-glycerol 3-phosphate -> CoA + H+ + 1,2-diisotetradecanoyl-sn-glycerol 3-phosphate | cytosol | 2.3.1.51 | EGN40330.2 | -
isotetradecanoyl-phosphatidate cytidylyltransferase | 1,2-diisotetradecanoyl-sn-glycerol 3-phosphate + CTP -> CDP-1,2-diisotetradecanoylglycerol + PPi + H+ | cytosol | 2.7.7.41 | EGN39999.1 | -
isotetradecanoyl-lipoteichoic acid synthesis (n=24), linked, glucose substituted | Isotetradecanoyllipoteichoic acid (n=24), linked, unsubstituted + 24 UDP-glucose <-> Isotetradecanoyllipoteichoic acid (n=24), linked, glucose substituted + 24 UDP | cytosol | 2.4.1.52 | EGN41038.1 | -
1-octadecanoyl-sn-glycerol 3-phosphate O-acyltransferase (n-C18:0) | Octadecanoyl-ACP + 2 H+ + 1-octadecanoyl-sn-glycerol 3-phosphate -> ACP + 1,2-dioctadecanoyl-sn-glycerol 3-phosphate | cytosol | 2.3.1.51 | EGN40330.2 | -
Glycerone phosphate phosphohydrolase (alkaline optimum) | H2O + Glycerone-phosphate -> Phosphate + Glycerone | cytosol | 3.1.3.1, 3.1.3.2 | EGN42576.1 or EGN37717.1 | -
FACOAL170(ISO) | fa11 + ATP + CoA -> PPi + AMP + fa11coa | cytosol | 6.2.1.3 | EGN32201.1 or EGN48029.1 | -
isoheptadecanoyl-1-acylglycerol-3-phosphate O-acyltransferase | fa11coa + 1-isoheptadecanoyl-sn-glycerol 3-phosphate -> 1,2-diisoheptadecanoyl-sn-glycerol 3-phosphate + CoA + H+ | cytosol | 2.3.1.51 | EGN40330.2 | -
isoheptadecanoyl-phosphatidate cytidylyltransferase | CTP + 1,2-diisoheptadecanoyl-sn-glycerol 3-phosphate -> PPi + H+ + CDP-1,2-diisoheptadecanoylglycerol | cytosol | 2.7.7.41 | EGN39999.1 | -
Lysophospholipase L1 (2-acylglycerophosphoethanolamine, n-C18:0) (periplasm) | H2O + H+ + L-2-Lysophosphatidylethanolamine -> Glycerophosphoethanolamine + ocdca | cytosol | 3.1.1.5 | EGN32381.1 or EGN34305.1 | -
isohexadecanoyl-lipoteichoic acid synthesis (n=24), linked, glucose substituted | Isohexadecanoyllipoteichoic acid (n=24), linked, unsubstituted + 24 UDP-glucose <-> Isohexadecanoyllipoteichoic acid (n=24), linked, glucose substituted + 24 UDP | cytosol | 2.4.1.52 | EGN41038.1 | -
FACOAL150(ISO) | fa3 + ATP + CoA -> PPi + AMP + fa3coa | cytosol | 6.2.1.3 | EGN32201.1 or EGN48029.1 | -
isopentadecanoyl-1-acylglycerol-3-phosphate O-acyltransferase | fa3coa + 1-isopentadecanoyl-sn-glycerol 3-phosphate -> 1,2-diisopentadecanoyl-sn-glycerol 3-phosphate + CoA + H+ | cytosol | 2.3.1.51 | EGN40330.2 | -
isopentadecanoyl-phosphatidate cytidylyltransferase | CTP + 1,2-diisopentadecanoyl-sn-glycerol 3-phosphate -> PPi + H+ + CDP-1,2-diisopentadecanoylglycerol | cytosol | 2.7.7.41 | EGN39999.1 | -
Dihydrolipoamide:NAD+ oxidoreductase | Dihydrolipoamide + NAD <-> Lipoamide + NADH + H+ | cytosol | 1.8.1.4 | EGN41716.1 or EGN30756.1 | -
Lysophospholipase L2 (2-acylglycerophosphotidate, n-C14:1) | 2-tetradec-7-enoyl-sn-glycerol 3-phosphate + H2O -> 2 H+ + Glycerol-3-phosphate + tetradecenoate | cytosol | 3.1.1.5 | EGN32381.1 or EGN34305.1 | -
murein D,D-endopeptidase (murein4px4px4p) (periplasm) | three disacharide linked murein units (tetrapeptide crosslinked tetrapeptide (A2pm->D-ala) & tetrapeptide corsslinked tetrapeptide (A2pm->D-ala)) (middle of chain) + H2O <-> three disacharide linked murein units (tetrapeptide crosslinked tetrapeptide (A2pm->D-ala), one uncrosslinked tetrapaptide) (middle of chain) | cytosol | - | EGN41126.2 or EGN35741.1 or EGN40162.1 or EGN40472.1 or EPC05385.1 or EGN44733.1 or EGN47294.1 or EGN40118.1 or EGN41120.1 or EGN39927.1 or EGN44835.1 | -
myristoyl-1-acylglycerol-3-phosphate O-acyltransferase | H+ + Myristoyl-CoA + 1-tetradecanoyl-sn-glycerol 3-phosphate -> CoA + 1,2-ditetradecanoyl-sn-glycerol 3-phosphate | cytosol | 2.3.1.51 | EGN40330.2 | -
6-methyl-3-oxo-heptanoyl-ACP:NADP+ oxidoreductase | 6-methyl-3-oxo-heptanoyl-ACP + NADPH + H+ <-> 6-methyl-3-hydroxy-heptanoyl-ACP + NADP | cytosol | 1.1.1.0 | EGN31948.1 | -
6-phospho-beta-D-glucosyl-(1->4)-D-glucose 6-phosphoglucohydrolase | cellobiose 6-phoshate + H2O -> D-Glucose + D-glucose-6-phosphate | cytosol | 3.2.1.86 | EGN44827.1 | -
Undecaprenyl-diphospho-N-acetylmuramoyl-(N-acetylglucosamine)- | ATP + NH3 + Undecaprenyl-diphospho-N-acetylmuramoyl--N-acetylglucosamine-L-ala-D-glu-meso-2-6-diaminopimeloyl-D-ala-D-ala -> Undecaprenyl-diphospho-N-acetylmuramoyl-(N-acetylglucosamine)-L-alanyl-D-glutaminyl-meso-2,6-diaminopimeloyl-D-alanyl-D-alanine + ADP + Phosphate + H+ | cytosol | 6.3.1.2 | EGN35348.1 or EGN40126.1 | -
3-hydroxyacyl-[acyl-carrier-protein] dehydratase (n-C14:1) | (R)-3-hydroxy-cis-myristol-7-eoyl-[acyl-carrier protein] <-> trans-3-cis-7-myristoleoyl-[acyl-carrier protein] + H2O | cytosol | 4.2.1.61 | EGN34119.1 | -
8-methyl-3-oxo-decanoyl-ACP:NADP+ oxidoreductase | 8-methyl-3-oxo-decanoyl-ACP + NADPH + H+ <-> 8-methyl-3-hydroxy-decanoyl-ACP + NADP | cytosol | 1.1.1.0 | EGN31948.1 | -
4-methyl-3-oxo-hexanoyl-ACP:NADP+ oxidoreductase | 4-methyl-3-oxo-hexanoyl-ACP + NADPH + H+ <-> 4-methyl-3-hydroxy-hexanoyl-ACP + NADP | cytosol | 1.1.1.0 | EGN31948.1 | -
Cystathionine L-homocysteine-lyase (deaminating) | Cystathionine + H2O -> NH3 + Pyruvate + Homocysteine | cytosol | 4.4.1.8 | EPC05079.1 or EGN30219.1 | -
4-amino-2-methyl-5-phosphomethylpyrimidine synthetase | H2O + NAD + AIR <-> NADH + 2 Formate + 4 H+ + 4-Amino-5-phosphomethyl-2-methylpyrimidine | cytosol | - | EGN40199.1 | -
10-methyl-3-oxo-dodecanoyl-ACP:NADP+ oxidoreductase | 10-methyl-3-oxo-dodecanoyl-ACP + NADPH + H+ <-> 10-methyl-3-hydroxy-dodecanoyl-ACP + NADP | cytosol | 1.1.1.0 | EGN31948.1 | -
12-methyl-3-oxo-tridecanoyl-ACP:NADP+ oxidoreductase | 12-methyl-3-oxo-tridecanoyl-ACP + NADPH + H+ <-> 12-methyl-3-hydroxy-tridecanoyl-ACP + NADP | cytosol | 1.1.1.0 | EGN31948.1 | -
polyphosphate kinase | ATP + PPi + H+ <-> ADP + Triphosphate | cytosol | 2.7.4.1 | EPC05345.1 | -
adenylate kinase (Inorganic triphosphate) | AMP + Triphosphate <-> ADP + PPi | cytosol | - | EGN47965.1 | -
rxn42230_c0 | Reduced-Flavoproteins + 2 Cbi(II) + 2 ATP <-> Oxidized-Flavoproteins + 3 H+ + 2 Triphosphate + 2 Adenosyl cobinamide | cytosol | 2.5.1.17 | EGN31889.1 or EGN38639.2 | -
(S)-2-Aceto-2-hydroxybutanoate pyruvate-lyase (carboxylating) | 2-Oxobutyrate + 2-Hydroxyethyl-ThPP <-> TPP + 2-Aceto-2-hydroxybutanoate | cytosol | 2.2.1.6 | (EGN40169.1 or EGN40722.1 or EGN40721.1) and (EGN40720.1 or EGN40859.1 or EPC05114.1) | -
rxn04132 | 5-Hydroxyisourate + H2O -> CO2 + H+ + (R)-Allantoin | cytosol | - | - | -
rxn04133 | H2O + 5-Hydroxyisourate -> Allantoin + CO2 + H+ | cytosol | - | - | -
RXN-13329 | NH3 + Glyoxalate -> Iminoglycine + H2O | cytosol | - | - | -
rxn12008 | all-trans-Heptaprenyl diphosphate + Isopentenyldiphosphate -> Farnesylfarnesylgeraniol + PPi + H+ | cytosol | 2.5.1.- | - | -
O-Succinylbenzoyl-CoA 1,4-dihydroxy-2-naphthoate-lyase | Succinylbenzoyl-CoA -> CoA + 1-4-Dihydroxy-2-naphthoate | cytosol | 4.1.3.36 | - | -
TECA4S | H2O + 30 UDP-glucose + 30 UDP-N-acetyl-D-galactosamine -> 30 UDP + 30 H+ + 30 UMP + tcam | cytosol | - | - | -
NCAIR synthetase and NCAIR mutase | ATP + H2CO3 + AIR -> ADP + Phosphate + H+ + 5'-Phosphoribosyl-4-carboxy-5-aminoimidazole | cytosol | - | - | -
Hydrogen sulfide oxidation | 2 O2 + H2S -> Sulfate + H+ | cytosol | - | - | -
Biotin synthase | H2O + ATP + 2 NAD + H2S + Dethiobiotin -> 2 NADH + PPi + AMP + 3 H+ + BIOT | cytosol | - | - | -
stearoyl-UDP-glucosyltransferase (monoglucosyl) | 1,2-Diacyl-sn-glycerol dioctadecanoyl + UDP-glucose -> Monoglucosyl-1,2 distearoylglycerol + UDP | cytosol | - | - | -
stearoyl-UDP-glucosyltransferase (diglucosyl) | UDP-glucose + Monoglucosyl-1,2 distearoylglycerol -> UDP + Diglucosyl-1,2 distearoylglycerol | cytosol | - | - | -
stearoyl-lipoteichoic acid synthesis (n=24), linked, unsubstituted | Diglucosyl-1,2 distearoylglycerol + 24 CDPglycerol -> 24 CMP + 24 H+ + Stearoyllipoteichoic acid (n=24), linked, unsubstituted | cytosol | 2.7.8.12 | - | -
stearoyl-lipoteichoic acid synthesis (n=24), linked, glucose substituted | Stearoyllipoteichoic acid (n=24), linked, unsubstituted + 24 UDP-glucose <-> Stearoyllipoteichoic acid (n=24), linked, glucose substituted + 24 UDP | cytosol | 2.4.1.52 | EGN41038.1 | -
stearoyl-lipoteichoic acid synthesis (n=24), linked, N-acetylglucosamine substituted | 24 UDP-N-acetylglucosamine + Stearoyllipoteichoic acid (n=24), linked, unsubstituted -> 24 UDP + Stearoyllipoteichoic acid (n=24), linked, N-acetyl-D-glucosamine | cytosol | 2.7.8.- | - | -
diacylglycerol kinase (n-C18:0) | ATP + 1,2-Diacyl-sn-glycerol dioctadecanoyl -> ADP + 1,2-dioctadecanoyl-sn-glycerol 3-phosphate | cytosol | 2.7.1.107 | - | -
Adenosine 3',5'-bisphosphate 3'-phosphohydrolase | H2O + Adenosine 3-5-bisphosphate -> Phosphate + AMP | cytosol | 3.1.3.7 | - | -
CDP-glycerol:poly(glycerophosphate) glycerophosphotransferase | 45 CDPglycerol + N-Acetyl-beta-D-mannosaminyl-1,4-N-acetyl-D- glucosaminyldiphosphoundecaprenol -> 45 CMP + 45 H+ + Prenol-45n teichoic acid | cytosol | 2.7.8.12 | - | -
Poly(glycerol-phosphate) alpha-glucosyltransferase | Prenol-45n teichoic acid + 45 UDP-glucose <-> 45 UDP + Prenol-45n teichoic acid-glucose substituted | cytosol | 2.4.1.52 | EGN41038.1 | -
CYSTATHIONASE-RXN | H2O + (2R)-2-azaniumyl-4-{[(2R)-2-azaniumyl-2-carboxylatoethyl]sulfanyl}butanoate -> L-Cysteine + L-Homoserine | cytosol | - | - | -
uridine phosphorylase | Phosphate + Deoxyuridine -> Uracil + Ribose 1-phosphate | cytosol | - | - | -
BETAGALACTOSID-RXN | H2O + LACT -> beta-D-Glucose + Galactose | cytosol | - | - | -
ALDOSE1EPIM-RXN | Galactose -> alpha-D-Galactose | cytosol | - | - | -
4-amino-2-methyl-5-phosphomethylpyrimidine synthetase | H2O + AIR -> 2 Formate + 4 H+ + 4-Amino-5-phosphomethyl-2-methylpyrimidine | cytosol | - | - | -
RXN-7678 | NADP + Chlorophyll b -> NADPH + O2 + 7(1)-Hydroxychlorophyll a | cytosol | - | - | -
O3-acetyl-L-serine:thiosulfate 2-amino-2-carboxyethyltransferase (reducing, L-cysteine-forming) | H2S2O3 + O-Acetyl-L-serine + trdrd -> Acetate + Sulfite + L-Cysteine + H+ + trdox | cytosol | 2.5.1.47, 2.5.1.49 | EGN32933.1 or EGN42483.2 | -
peptide-methionine:thioredoxin-disulfide S-oxidoreductase | Peptide-L-methionine + H2O + trdox <-> Peptide-L-methionine (R)-S-oxide + trdrd | cytosol | 1.8.4.12 | EGN46320.1 or EGN44845.1 | -
hydrogen peroxide reductase (thioredoxin) | H2O2 + trdrd -> 2 H2O + trdox | cytosol | 1.11.1.- | EGN32908.1 | -
biotin-carboxyl-carrier-protein:carbon-dioxide ligase (ADP-forming) | H2CO3 + Holo-[carboxylase] + ATP -> Carboxybiotin-carboxyl-carrier protein + ADP + Phosphate + H+ | cytosol | 6.3.4.14 | EGN47587.1 | -
Acetyl-CoA:carbon-dioxide ligase (ADP-forming) | Acetyl-CoA + Carboxybiotin-carboxyl-carrier protein -> Malonyl-CoA + Holo-[carboxylase] | cytosol | 6.4.1.2 | (EGN48033.1 or EGN41127.1) and (EGN48033.1 or EGN41127.1) | -